Organism: Mus musculus
Category: Metabolic

## Description
A triglyceride (TG, triacylglycerol, TAG, or triacylglyceride) is an ester derived from glycerol and three fatty acids. Triglycerides are the main constituents of body fat in humans and other animals, as well as vegetable fat. They are also present in the blood to enable the bidirectional transference of adipose fat and blood glucose from the liver, and are a major component of human skin oils (Wikipedia). De novo biosynthesis of triglycerides is also known as the phosphatidic acid pathway, and it is mainly associated with the liver and adipose tissue. All membrane-localized enzymes are coloured dark green in the image. First, dihydroxyacetone phosphate (or glycerone phosphate) from glycolysis is used by the cytosolic enzyme glycerol-3-phosphate dehydrogenase [NAD(+)] to synthesize sn-glycerol 3-phosphate. Second, the mitochondrial outer membrane enzyme glycerol-3-phosphate acyltransferase esterifies an acyl-group to the sn-1 position of sn-glycerol 3-phosphate to form 1-acyl-sn-glycerol 3-phosphate (lysophosphatidic acid or LPA). The next three steps are localized to the endoplasmic reticulum membrane. The enzyme 1-acyl-sn-glycerol-3-phosphate acyltransferase converts LPA into phosphatidic acid (1,2-diacyl-sn-glycerol 3-phosphate) by esterifying an acyl-group to the sn-2 position of the glycerol backbone. Next, magnesium-dependent phosphatidate phosphatase catalyzes the conversion of phosphatidic acid into diacylglycerol. Last, the enzyme diacylglycerol O-acyltransferase synthesizes triacylglycerol from diacylglycerol and a fatty acyl-CoA.

## Proteins
Diacylglycerol O-acyltransferase 1 (Dgat1, Q9Z2A7); Glycerol-3-phosphate acyltransferase 1, mitochondrial (Gpam, Q61586); Phosphatidate phosphatase LPIN1 (Lpin1, Q91ZP3); 1-acyl-sn-glycerol-3-phosphate acyltransferase beta (Agpat2, Q8K3K7); Glycerol-3-phosphate dehydrogenase [NAD(+)], cytoplasmic (Gpd1, P13707)

## Metabolites
Coenzyme A; DG(15:0/16:0/0:0); Dihydroxyacetone phosphate; Glycerol 3-phosphate; Hydrogen Ion; LPA(15:0/0:0); NAD; NADH; Nervonoyl-CoA; PA(15:0/16:0); Palmityl-CoA; Pentadecanoyl-CoA; Phosphate; TG(15:0/16:0/24:1(15Z)); Water

## Steps
1. NADH + Dihydroxyacetone phosphate + Hydrogen Ion => NAD + Glycerol 3-phosphate; enzyme: Glycerol-3-phosphate dehydrogenase [NAD(+)], cytoplasmic (Gpd1)
2. Pentadecanoyl-CoA + Glycerol 3-phosphate => Coenzyme A + LPA(15:0/0:0); enzyme: Glycerol-3-phosphate acyltransferase 1, mitochondrial (Gpam)
3. Transport: LPA(15:0/0:0) [Mitochondrial Outer Membrane] => LPA(15:0/0:0) [Endoplasmic Reticulum Membrane]
4. Palmityl-CoA + LPA(15:0/0:0) => Coenzyme A + PA(15:0/16:0); enzyme: 1-acyl-sn-glycerol-3-phosphate acyltransferase beta (Agpat2)
5. Water + PA(15:0/16:0) => DG(15:0/16:0/0:0) + Phosphate; enzyme: Phosphatidate phosphatase LPIN1 (Lpin1)
6. Nervonoyl-CoA + DG(15:0/16:0/0:0) => Coenzyme A + TG(15:0/16:0/24:1(15Z)); enzyme: Diacylglycerol O-acyltransferase 1 (Dgat1)

## Linked pathways
Glycolysis via Dihydroxyacetone phosphate

Pathway: De Novo Triacylglycerol Biosynthesis TG(15:0/16:0/24:1(15Z)) (SMP0064796, PW065806)